# beta-Lactam resistance - Brucella suis bv. 2 PT09143
KEGG pathway bsup01501
Organism: Brucella suis bv. 2 PT09143 (Prokaryotes > Bacteria > Alphaproteobacteria > Brucella)
Derived from the reference map by orthology, which does not show that the pathway is active here.
Class: Human Diseases > Drug resistance: antimicrobial

[Interactions and regulation (reference wiring, genes placed by orthology)]
  beta-Lactam antibiotics inhibits BSPT1_I0116 [mrcA]/BSPT1_I0798 [mrcA]/BSPT1_I1136 [mrcA], penA and the complex of RND multidrug efflux transporter/BSPT1_I0313 [acrB]/BSPT1_II0294 [acrB] + BSPT1_I0312 [acrA]/BSPT1_II0295 [acrA]/BSPT1_I0619 [acrA] + BSPT1_I0770 [tolC].
  beta-Lactam antibiotics indirectly activates BSPT1_II0488 [oppA] group (BSPT1_II0488 [oppA], BSPT1_II0489 [oppA], BSPT1_II0487 [oppB], BSPT1_II0486 [oppC], BSPT1_II0485 [oppF]).
  BSPT1_II0488 [oppA] group indirectly activates nagZ.

[Genes]
  nagZ (BSPT1_I0841): Beta N-acetyl-glucosaminidase [K01207; EC 3.2.1.52]
  BSPT1_II0488: Oligopeptide ABC transporter, periplasmic oligopeptide-binding protein OppA [K15580]
  BSPT1_II0489: Oligopeptide ABC transporter, periplasmic oligopeptide-binding protein OppA [K15580]
  BSPT1_II0487: Oligopeptide transport system permease protein OppB [K15581]
  BSPT1_II0486: Oligopeptide transport system permease protein OppC [K15582]
  BSPT1_II0485: Oligopeptide transport system permease protein OppB [K10823]
  BSPT1_I0312: RND efflux system, membrane fusion protein CmeA [K03585]
  BSPT1_II0295: RND efflux system, membrane fusion protein CmeA [K03585]
  BSPT1_I0619: putative RND efflux membrane fusion protein [K03585]
  BSPT1_I0313: RND efflux system, inner membrane transporter CmeB [K18138]
  RND multidrug efflux transporter (BSPT1_I0620): Acriflavin resistance protein [K18138]
  BSPT1_II0294: RND efflux system, inner membrane transporter CmeB [K18138]
  BSPT1_I0770: Type I secretion outer membrane protein, TolC precursor [K12340]
  BSPT1_I0116: Multimodular transpeptidase-transglycosylase [K05366; EC 2.4.99.28, 3.4.16.4]
  BSPT1_I0798: Multimodular transpeptidase-transglycosylase [K05366; EC 2.4.99.28, 3.4.16.4]
  BSPT1_I1136: Multimodular transpeptidase-transglycosylase [K05366; EC 2.4.99.28, 3.4.16.4]
  penA (BSPT1_I1469): Cell division protein FtsI Peptidoglycan synthetase [K03587; EC 3.4.16.4]
